Pathway: Carbon metabolism - Takifugu rubripes (torafugu)
KEGG pathway tru01200
Organism: Takifugu rubripes (torafugu) (Eukaryotes > Animals > Fishes > other Teleostei)
The steps and any description are KEGG's general ones. This genome's genes are matched to them by orthology.
Class: Pathway map

Carbon metabolism is the most basic aspect of life. This map presents an overall view of central carbon metabolism, where the number of carbons is shown for each compound denoted by a circle, excluding a cofactor (CoA, CoM, THF, or THMPT) that is replaced by an asterisk. The map contains carbon utilization pathways of glycolysis (map00010), pentose phosphate pathway (map00030), and citrate cycle (map00020), and six known carbon fixation pathways (map00710 and map00720) as well as some pathways of methane metabolism (map00680). The six carbon fixation pathways are: (1) reductive pentose phosphate cycle (Calvin cycle) in plants and cyanobacteria that perform oxygenic photosynthesis, (2) reductive citrate cycle in photosynthetic green sulfur bacteria and some chemolithoautotrophs, (3) 3-hydroxypropionate bi-cycle in photosynthetic green nonsulfur bacteria, two variants of 4-hydroxybutyrate pathways in Crenarchaeota called (4) hydroxypropionate-hydroxybutyrate cycle and (5) dicarboxylate-hydroxybutyrate cycle, and (6) reductive acetyl-CoA pathway in methanogenic bacteria.

Pentose phosphate pathway (Pentose phosphate cycle) (module M00004, complete in this genome)
1. beta-D-Glucose 6-phosphate => D-Glucono-1,5-lactone 6-phosphate. beta-D-Glucose 6-phosphate + NADP+ <=> D-Glucono-1,5-lactone 6-phosphate + NADPH + H+ (R02736, EC 1.1.1.363, 1.1.1.49). Catalysed by glucose-6-phosphate 1-dehydrogenase: 101067155, g6pd (101071498), 115248181; hexose-6-phosphate dehydrogenase: h6pd (101073312). Alternatively: beta-D-Glucose 6-phosphate + NAD+ <=> D-Glucono-1,5-lactone 6-phosphate + NADH + H+ (R10907, EC 1.1.1.363). Catalysed by glucose-6-phosphate 1-dehydrogenase: 101067155, g6pd, 115248181.
2. D-Glucono-1,5-lactone 6-phosphate => 6-Phospho-D-gluconate. D-Glucono-1,5-lactone 6-phosphate + H2O <=> 6-Phospho-D-gluconate (R02035, EC 3.1.1.31). Catalysed by 6-phosphogluconolactonase: pgls (101071573); hexose-6-phosphate dehydrogenase: h6pd.
3. 6-Phospho-D-gluconate => D-Ribulose 5-phosphate. 6-Phospho-D-gluconate + NADP+ <=> D-Ribulose 5-phosphate + CO2 + NADPH + H+ (R01528, EC 1.1.1.44). Catalysed by 6-phosphogluconate dehydrogenase: pgd (101072234). Alternatively: 6-Phospho-D-gluconate + NAD+ <=> D-Ribulose 5-phosphate + CO2 + NADH + H+ (R10221, EC 1.1.1.343). Catalysed by 6-phosphogluconate dehydrogenase: pgd.
4. D-Ribulose 5-phosphate <=> D-Xylulose 5-phosphate (R01529, EC 5.1.3.1). Catalysed by ribulose-phosphate 3-epimerase: rpe (101061930).
5. From the product of step 3: D-Ribulose 5-phosphate <=> D-Ribose 5-phosphate. D-Ribose 5-phosphate <=> D-Ribulose 5-phosphate (R01056, EC 5.3.1.6). Catalysed by ribose 5-phosphate isomerase A: rpia (101069101).
6. D-Ribose 5-phosphate + D-Xylulose 5-phosphate <=> Sedoheptulose 7-phosphate + D-Glyceraldehyde 3-phosphate. Sedoheptulose 7-phosphate + D-Glyceraldehyde 3-phosphate <=> D-Ribose 5-phosphate + D-Xylulose 5-phosphate (R01641, EC 2.2.1.1). Catalysed by transketolase: tktb (101069588), tkt (101076168), 101076831.
7. Sedoheptulose 7-phosphate + D-Glyceraldehyde 3-phosphate <=> D-Erythrose 4-phosphate + D-Fructose 6-phosphate (R08575, EC 2.2.1.2). Catalysed by transaldolase: taldo1 (101073155).
8. D-Erythrose 4-phosphate + D-Xylulose 5-phosphate <=> D-Fructose 6-phosphate + D-Glyceraldehyde 3-phosphate. D-Fructose 6-phosphate + D-Glyceraldehyde 3-phosphate <=> D-Erythrose 4-phosphate + D-Xylulose 5-phosphate (R01067, EC 2.2.1.1). Catalysed by transketolase: tktb, tkt, 101076831.
9. D-Fructose 6-phosphate <=> alpha-D-Glucose 6-phosphate. alpha-D-Glucose 6-phosphate <=> D-Fructose 6-phosphate (R13199, EC 5.3.1.9). Catalysed by glucose-6-phosphate isomerase: gpib (101061503), 101070622.
10. alpha-D-Glucose 6-phosphate <=> beta-D-Glucose 6-phosphate (R02739, EC 5.3.1.9). Catalysed by glucose-6-phosphate isomerase: gpib, 101070622.

Glycolysis (Embden-Meyerhof pathway), glucose => pyruvate (module M00001, complete in this genome)
1. alpha-D-Glucose => alpha-D-Glucose 6-phosphate. ATP + alpha-D-Glucose <=> ADP + alpha-D-Glucose 6-phosphate (R01786, EC 2.7.1.1, 2.7.1.2). Catalysed by hexokinase: 101067477, hk1 (101067705), hk2 (101071533), 101074095, 101079462; glucokinase: gck (101063910). Alternatively: alpha-D-Glucose + ADP <=> alpha-D-Glucose 6-phosphate + AMP (R09085, EC 2.7.1.147). Catalysed by ADP-dependent glucokinase: adpgk (101076196), adpgk2 (101076203).
2. alpha-D-Glucose 6-phosphate <=> D-Fructose 6-phosphate. Reaction R13199 (gpib, 101070622), as in step 9 of module M00004.
3. D-Fructose 6-phosphate => D-Fructose 1,6-bisphosphate. ATP + D-Fructose 6-phosphate <=> ADP + D-Fructose 1,6-bisphosphate (R00756, EC 2.7.1.11). Catalysed by 6-phosphofructokinase 1: pfkla (101063190), 101064725, pfkma (101068520), pfkmb (101078111), pfkpa (101078470).
4. D-Fructose 1,6-bisphosphate <=> Glycerone phosphate + D-Glyceraldehyde 3-phosphate (R01068, EC 4.1.2.13). Catalysed by fructose-bisphosphate aldolase, class I: aldob (101070601), aldoab (101071185), aldocb (101075981), aldoca (101077944).
5. Glycerone phosphate <=> D-Glyceraldehyde 3-phosphate. D-Glyceraldehyde 3-phosphate <=> Glycerone phosphate (R01015, EC 5.3.1.1). Catalysed by triosephosphate isomerase (TIM): 101068825, 115246463.
6. D-Glyceraldehyde 3-phosphate <=> 3-Phospho-D-glyceroyl phosphate. D-Glyceraldehyde 3-phosphate + Orthophosphate + NAD+ <=> 3-Phospho-D-glyceroyl phosphate + NADH + H+ (R01061, EC 1.2.1.12). Catalysed by glyceraldehyde 3-phosphate dehydrogenase (phosphorylating): gapdh (101067242), gapdh (115250382).
7. 3-Phospho-D-glyceroyl phosphate <=> 3-Phospho-D-glycerate. ATP + 3-Phospho-D-glycerate <=> ADP + 3-Phospho-D-glyceroyl phosphate (R01512, EC 2.7.2.3). Catalysed by phosphoglycerate kinase: pgk1 (101066505).
8. 3-Phospho-D-glycerate <=> 2-Phospho-D-glycerate. 2-Phospho-D-glycerate <=> 3-Phospho-D-glycerate (R01518, EC 5.4.2.11). Catalysed by 2,3-bisphosphoglycerate-dependent phosphoglycerate mutase: pgam2 (101061690), 101067231, pgam1b (101071060).
9. 2-Phospho-D-glycerate <=> Phosphoenolpyruvate. 2-Phospho-D-glycerate <=> Phosphoenolpyruvate + H2O (R00658, EC 4.2.1.11). Catalysed by enolase 1/2/3: 101068601, 101068874, eno1a (101069815), eno1b (101077734), eno3 (101078650).
10. Phosphoenolpyruvate => Pyruvate. ATP + Pyruvate <=> ADP + Phosphoenolpyruvate (R00200, EC 2.7.1.40). Catalysed by pyruvate kinase: pkmb (445899), pkma (445901), pklr (446067).

Citrate cycle, second carbon oxidation, 2-oxoglutarate => oxaloacetate (module M00011, complete in this genome)
1. 2-Oxoglutarate + Enzyme N6-(lipoyl)lysine => [Dihydrolipoyllysine-residue succinyltransferase] S-succinyldihydrolipoyllysine. 2-Oxoglutarate + Thiamin diphosphate <=> 3-Carboxy-1-hydroxypropyl-ThPP + CO2 (R00621, EC 1.2.4.2). Catalysed by 2-oxoglutarate dehydrogenase E1 component: ogdhl (101061778), ogdha (101064136), ogdhb (101068525). Then: 3-Carboxy-1-hydroxypropyl-ThPP + Enzyme N6-(lipoyl)lysine <=> [Dihydrolipoyllysine-residue succinyltransferase] S-succinyldihydrolipoyllysine + Thiamin diphosphate (R03316, EC 1.2.4.2). Catalysed by 2-oxoglutarate dehydrogenase E1 component: ogdhl, ogdha, ogdhb. Alternatively: 2-Oxoglutarate + Enzyme N6-(lipoyl)lysine <=> [Dihydrolipoyllysine-residue succinyltransferase] S-succinyldihydrolipoyllysine + CO2 (R01700, EC 1.2.4.2). Catalysed by 2-oxoglutarate dehydrogenase E1 component: ogdhl, ogdha, ogdhb.
2. [Dihydrolipoyllysine-residue succinyltransferase] S-succinyldihydrolipoyllysine => Succinyl-CoA + Enzyme N6-(dihydrolipoyl)lysine. Succinyl-CoA + Enzyme N6-(dihydrolipoyl)lysine <=> CoA + [Dihydrolipoyllysine-residue succinyltransferase] S-succinyldihydrolipoyllysine (R02570, EC 2.3.1.61). Catalysed by 2-oxoglutarate dehydrogenase E2 component (dihydrolipoamide succinyltransferase): dlst (101064678), 101067946.
3. Enzyme N6-(dihydrolipoyl)lysine => Enzyme N6-(lipoyl)lysine. Enzyme N6-(dihydrolipoyl)lysine + NAD+ <=> Enzyme N6-(lipoyl)lysine + NADH + H+ (R07618, EC 1.8.1.4). Catalysed by dihydrolipoyl dehydrogenase: dld (101063286).
4. Succinyl-CoA <=> Succinate. GTP + Succinate + CoA <=> GDP + Orthophosphate + Succinyl-CoA (R00432, EC 6.2.1.4). Catalysed by succinyl-CoA synthetase alpha subunit: suclg1 (101071250); succinyl-CoA synthetase beta subunit: suclg2 (101063974), sucla2 (101075271). Alternatively: ITP + Succinate + CoA <=> IDP + Orthophosphate + Succinyl-CoA (R00727, EC 6.2.1.4). Catalysed by succinyl-CoA synthetase alpha subunit: suclg1; succinyl-CoA synthetase beta subunit: suclg2, sucla2.
5. Succinate <=> Fumarate. Quinone + Succinate <=> Hydroquinone + Fumarate (R02164, EC 1.3.5.1). Catalysed by succinate dehydrogenase (ubiquinone) flavoprotein subunit: sdha (101076572); succinate dehydrogenase (ubiquinone) iron-sulfur subunit: 101072453, sdhb (101075255); succinate dehydrogenase (ubiquinone) cytochrome b560 subunit: sdhc (101065852).
6. Fumarate <=> (S)-Malate. (S)-Malate <=> Fumarate + H2O (R01082, EC 4.2.1.2). Catalysed by fumarate hydratase, class II: fh (101063014).
7. (S)-Malate <=> Oxaloacetate. (S)-Malate + NAD+ <=> Oxaloacetate + NADH + H+ (R00342, EC 1.1.1.37). Catalysed by malate dehydrogenase: mdh1ab (101072315), mdh1aa (101073761); malate dehydrogenase: mdh2 (101064979).

Citrate cycle, first carbon oxidation, oxaloacetate => 2-oxoglutarate (module M00010, complete in this genome)
1. Oxaloacetate + Acetyl-CoA <=> Citrate. Citrate + CoA <=> Acetyl-CoA + H2O + Oxaloacetate (R00351, EC 2.3.3.1). Catalysed by citrate synthase: cs (101075729).
2. Citrate => Isocitrate. Citrate <=> cis-Aconitate + H2O (R01325, EC 4.2.1.3). Catalysed by aconitate hydratase: aco2 (101069495), aco1 (101079742). Then: Isocitrate <=> cis-Aconitate + H2O (R01900, EC 4.2.1.3). Catalysed by aconitate hydratase: aco2, aco1. Alternatively: Citrate <=> Isocitrate (R01324, EC 4.2.1.3). Catalysed by aconitate hydratase: aco2, aco1.
3. Isocitrate => 2-Oxoglutarate. Isocitrate + NADP+ <=> Oxalosuccinate + NADPH + H+ (R01899, EC 1.1.1.42). Catalysed by isocitrate dehydrogenase: idh2 (101076045), 101078926, idh1 (101079859). Then: Oxalosuccinate <=> 2-Oxoglutarate + CO2 (R00268, EC 1.1.1.42). Catalysed by isocitrate dehydrogenase: idh2, 101078926, idh1. Alternatively: Isocitrate + NADP+ <=> 2-Oxoglutarate + CO2 + NADPH + H+ (R00267, EC 1.1.1.42). Catalysed by isocitrate dehydrogenase: idh2, 101078926, idh1. Alternatively: Isocitrate + NAD+ <=> 2-Oxoglutarate + CO2 + NADH + H+ (R00709, EC 1.1.1.41). Catalysed by isocitrate dehydrogenase (NAD+): idh3g (101066481), idh3a (101068530), idh3b (101078713).

Glycine cleavage system (module M00621, complete in this genome)
1. Glycine + Lipoylprotein <=> [Protein]-S8-aminomethyldihydrolipoyllysine + CO2 (R03425, EC 1.4.4.2). Catalysed by glycine cleavage system P protein (glycine dehydrogenase): gldc (101068418).
2. [Protein]-S8-aminomethyldihydrolipoyllysine + Tetrahydrofolate <=> Dihydrolipoylprotein + 5,10-Methylenetetrahydrofolate + Ammonia (R04125, EC 2.1.2.10). Catalysed by glycine cleavage system T protein (aminomethyltransferase): amt (101067904).
3. Dihydrolipoylprotein => Lipoylprotein. Dihydrolipoylprotein + NAD+ <=> Lipoylprotein + NADH + H+ (R03815, EC 1.8.1.4). Catalysed by dihydrolipoyl dehydrogenase: dld.
4. From the substrate of step 2: Glycine + Tetrahydrofolate => Ammonia + 5,10-Methylenetetrahydrofolate. Glycine + Tetrahydrofolate + NAD+ <=> 5,10-Methylenetetrahydrofolate + Ammonia + CO2 + NADH + H+ (R01221, EC 1.4.1.27). Catalysed by glycine cleavage system P protein (glycine dehydrogenase): gldc; dihydrolipoyl dehydrogenase: dld; glycine cleavage system T protein (aminomethyltransferase): amt; glycine cleavage system H protein: 101073449, gcshb (101076740).

Serine biosynthesis, glycerate-3P => serine (module M00020, complete in this genome)
1. 3-Phospho-D-glycerate => 3-Phosphonooxypyruvate. 3-Phospho-D-glycerate + NAD+ <=> 3-Phosphonooxypyruvate + NADH + H+ (R01513, EC 1.1.1.95). Catalysed by D-3-phosphoglycerate dehydrogenase / 2-oxoglutarate reductase: phgdh (101069266).
2. 3-Phosphonooxypyruvate => O-Phospho-L-serine. O-Phospho-L-serine + 2-Oxoglutarate <=> 3-Phosphonooxypyruvate + L-Glutamate (R04173, EC 2.6.1.52). Catalysed by phosphoserine aminotransferase: psat1 (101076550).
3. O-Phospho-L-serine => L-Serine. O-Phospho-L-serine + H2O <=> L-Serine + Orthophosphate (R00582, EC 3.1.3.3). Catalysed by phosphoserine phosphatase: psph (101075084).

Propanoyl-CoA metabolism, propanoyl-CoA => succinyl-CoA (module M00741, complete in this genome)
1. Propanoyl-CoA => (S)-Methylmalonyl-CoA. ATP + Propanoyl-CoA + HCO3- <=> ADP + Orthophosphate + (S)-Methylmalonyl-CoA (R01859, EC 6.4.1.3). Catalysed by propionyl-CoA carboxylase alpha subunit: 101079428, 115249561; propionyl-CoA carboxylase beta subunit: pccb (101066926).
2. (S)-Methylmalonyl-CoA => (R)-Methylmalonyl-CoA. (R)-Methylmalonyl-CoA <=> (S)-Methylmalonyl-CoA (R02765, EC 5.1.99.1). Catalysed by methylmalonyl-CoA/ethylmalonyl-CoA epimerase: mcee (101065824).
3. (R)-Methylmalonyl-CoA <=> Succinyl-CoA (R00833, EC 5.4.99.2). Catalysed by methylmalonyl-CoA mutase: mmut (101064038).

Reductive pentose phosphate cycle (Calvin cycle) (module M00165, partly present)
1. CO2 + D-Ribulose 1,5-bisphosphate => 3-Phospho-D-glycerate. Reaction R00024. No gene is listed for this step.
2. 3-Phospho-D-glycerate <=> 3-Phospho-D-glyceroyl phosphate. Reaction R01512 (pgk1), as in step 7 of module M00001.
3. 3-Phospho-D-glyceroyl phosphate <=> D-Glyceraldehyde 3-phosphate. Reaction R01061 (gapdh), as in step 6 of module M00001.
4. D-Glyceraldehyde 3-phosphate <=> Glycerone phosphate. Reaction R01015 (101068825, 115246463), as in step 5 of module M00001.
5. D-Glyceraldehyde 3-phosphate + Glycerone phosphate <=> D-Fructose 1,6-bisphosphate. Reaction R01068 (aldob, aldoab, aldocb, aldoca), as in step 4 of module M00001.
6. D-Fructose 1,6-bisphosphate => D-Fructose 6-phosphate. D-Fructose 1,6-bisphosphate + H2O <=> D-Fructose 6-phosphate + Orthophosphate (R00762, EC 3.1.3.11). Catalysed by fructose-1,6-bisphosphatase I: 101069203, fbp1a (101079099), fbp2 (101079325).
7. D-Fructose 6-phosphate + D-Glyceraldehyde 3-phosphate <=> D-Erythrose 4-phosphate + D-Xylulose 5-phosphate. Reaction R01067 (tktb, tkt, 101076831), as in step 8 of module M00004.
8. D-Erythrose 4-phosphate + Glycerone phosphate => Sedoheptulose 1,7-bisphosphate. Sedoheptulose 1,7-bisphosphate <=> Glycerone phosphate + D-Erythrose 4-phosphate (R01829, EC 4.1.2.13). Catalysed by fructose-bisphosphate aldolase, class I: aldob, aldoab, aldocb, aldoca.
9. From the product of step 7: D-Erythrose 4-phosphate + D-Fructose 6-phosphate <=> Sedoheptulose 7-phosphate + D-Glyceraldehyde 3-phosphate. Reaction R08575 (taldo1), as in step 7 of module M00004.
10. From the product of step 8: Sedoheptulose 1,7-bisphosphate => Sedoheptulose 7-phosphate. Reaction R01845. No gene is listed for this step.
11. Sedoheptulose 7-phosphate + D-Glyceraldehyde 3-phosphate <=> D-Ribose 5-phosphate + D-Xylulose 5-phosphate. Reaction R01641 (tktb, tkt, 101076831), as in step 6 of module M00004.
12. D-Ribose 5-phosphate <=> D-Ribulose 5-phosphate. Reaction R01056 (rpia), as in step 5 of module M00004.
13. From the product of step 11: D-Xylulose 5-phosphate <=> D-Ribulose 5-phosphate. Reaction R01529 (rpe), as in step 4 of module M00004.
14. D-Ribulose 5-phosphate => D-Ribulose 1,5-bisphosphate. Reaction R01523. No gene is listed for this step.

Photorespiration (module M00532, partly present)
1. D-Ribulose 1,5-bisphosphate => 2-Phosphoglycolate + 3-Phospho-D-glycerate. Reaction R03140. No gene is listed for this step.
2. 2-Phosphoglycolate => Glycolate. 2-Phosphoglycolate + H2O <=> Glycolate + Orthophosphate (R01334, EC 3.1.3.18). Catalysed by phosphoglycolate phosphatase: pgp (101066246).
3. Glycolate + Oxygen <=> Glyoxylate + Hydrogen peroxide (R00475, EC 1.1.3.15). Catalysed by (S)-2-hydroxy-acid oxidase: hao1 (101066572), hao2 (101070339).
4. Hydrogen peroxide => Oxygen. 2 Hydrogen peroxide <=> Oxygen + 2 H2O (R00009, EC 1.11.1.6). Catalysed by catalase: cat (101068695), 101079372.
5. From the product of step 3: Glyoxylate + L-Glutamate => 2-Oxoglutarate + Glycine. Glycine + 2-Oxoglutarate <=> Glyoxylate + L-Glutamate (R00372, EC 2.6.1.44). Catalysed by alanine-glyoxylate transaminase / (R)-3-amino-2-methylpropionate-pyruvate transaminase: agxt2 (101075075); alanine-glyoxylate transaminase / serine-glyoxylate transaminase / serine-pyruvate transaminase: agxtb (101064586), agxta (101065544).
* Alternative to step 5: Glyoxylate => Glycine. L-Alanine + Glyoxylate <=> Pyruvate + Glycine (R00369, EC 2.6.1.44). Catalysed by alanine-glyoxylate transaminase / (R)-3-amino-2-methylpropionate-pyruvate transaminase: agxt2; alanine-glyoxylate transaminase / serine-glyoxylate transaminase / serine-pyruvate transaminase: agxtb, agxta.
6. Glycine => L-Serine. 5,10-Methylenetetrahydrofolate + Glycine + H2O <=> Tetrahydrofolate + L-Serine (R00945, EC 2.1.2.1). Catalysed by glycine hydroxymethyltransferase: 101061908, shmt2 (101067349), shmt1 (101070792).
7. L-Serine + Glyoxylate <=> Hydroxypyruvate + Glycine (R00588, EC 2.6.1.45). Catalysed by alanine-glyoxylate transaminase / serine-glyoxylate transaminase / serine-pyruvate transaminase: agxtb, agxta.
8. Hydroxypyruvate => D-Glycerate. Reaction R01388 or R01392. No gene is listed for this step.
9. D-Glycerate => 3-Phospho-D-glycerate. Reaction R01514. No gene is listed for this step.
10. From the product of step 7: Glycine => Ammonia. Reaction R01221 (gldc, dld, amt, 101073449, gcshb), as in step 4 of module M00621.

Malonate semialdehyde pathway, propanoyl-CoA => acetyl-CoA (module M00013, partly present)
1. Propanoyl-CoA => Propenoyl-CoA. Electron-transferring flavoprotein + Propanoyl-CoA <=> Reduced electron-transferring flavoprotein + Propenoyl-CoA (R04432, EC 1.3.8.1). Catalysed by butyryl-CoA dehydrogenase: acads (101071269). Alternatively: Propanoyl-CoA + Oxygen <=> Propenoyl-CoA + Hydrogen peroxide (R12356, EC 1.3.3.6). Catalysed by acyl-CoA oxidase: acox1 (101072207), acox3 (101077705).
2. Propenoyl-CoA => 3-Hydroxypropionyl-CoA. 3-Hydroxypropionyl-CoA <=> Propenoyl-CoA + H2O (R03045, EC 4.2.1.17). Catalysed by enoyl-CoA hydratase: echs1 (101064906).
3. 3-Hydroxypropionyl-CoA => 3-Hydroxypropanoate. 3-Hydroxypropanoate + CoA <=> 3-Hydroxypropionyl-CoA + H2O (R03158, EC 3.1.2.4). Catalysed by 3-hydroxyisobutyryl-CoA hydrolase: hibch (101062000).
4. 3-Hydroxypropanoate => 3-Oxopropanoate. Reaction R01608. No gene is listed for this step.
5. 3-Oxopropanoate => Acetyl-CoA. 3-Oxopropanoate + CoA + NAD+ <=> Acetyl-CoA + CO2 + NADH + H+ (R00705, EC 1.2.1.18, 1.2.1.27). Catalysed by malonate-semialdehyde dehydrogenase (acetylating) / methylmalonate-semialdehyde dehydrogenase: 101066279, aldh6a1 (101067001). Alternatively: 3-Oxopropanoate + CoA + NADP+ <=> Acetyl-CoA + CO2 + NADPH + H+ (R00706, EC 1.2.1.18). Catalysed by malonate-semialdehyde dehydrogenase (acetylating) / methylmalonate-semialdehyde dehydrogenase: 101066279, aldh6a1.

C4-dicarboxylic acid cycle, NAD - malic enzyme type (module M00171, partly present)
1. Phosphoenolpyruvate => Oxaloacetate. Reaction R00345. No gene is listed for this step.
2. Oxaloacetate <=> L-Aspartate. L-Aspartate + 2-Oxoglutarate <=> Oxaloacetate + L-Glutamate (R00355, EC 2.6.1.1). Catalysed by aspartate aminotransferase, cytoplasmic: got1 (101067450), 101072642; aspartate aminotransferase, mitochondrial: got2 (101061054).
3. L-Aspartate <=> Oxaloacetate. Reaction R00355 (got1, 101072642, got2), as in step 2 of module M00171.
4. Oxaloacetate <=> (S)-Malate. Reaction R00342 (mdh1ab, mdh1aa, mdh2), as in step 7 of module M00011.
5. (S)-Malate <=> Pyruvate. (S)-Malate + NAD+ <=> Pyruvate + CO2 + NADH + H+ (R00214, EC 1.1.1.38). Catalysed by malate dehydrogenase (oxaloacetate-decarboxylating): me2 (101063310).
6. Pyruvate <=> L-Alanine. L-Alanine + 2-Oxoglutarate <=> Pyruvate + L-Glutamate (R00258, EC 2.6.1.2). Catalysed by alanine transaminase: si:ch211-217a12.1 (101068386), 101070844, gpt (101078271), 101079940, 115248481.
7. L-Alanine <=> Pyruvate. Reaction R00258 (si:ch211-217a12.1, 101070844, gpt, 101079940, 115248481), as in step 6 of module M00171.
8. Pyruvate => Phosphoenolpyruvate. Reaction R00206. No gene is listed for this step.

Further reactions
* Crotonoyl-CoA <=> (S)-3-Hydroxybutanoyl-CoA. (S)-3-Hydroxybutanoyl-CoA <=> Crotonoyl-CoA + H2O (R03026, EC 4.2.1.17). Catalysed by enoyl-CoA hydratase: echs1.
* Acetoacetyl-CoA <=> Acetyl-CoA. 2 Acetyl-CoA <=> CoA + Acetoacetyl-CoA (R00238, EC 2.3.1.9). Catalysed by acetyl-CoA C-acetyltransferase: acat2 (101073392), acat1 (101073997).
* (2S)-Ethylmalonyl-CoA <=> (2R)-Ethylmalonyl-CoA (R09979, EC 5.1.99.1). Catalysed by methylmalonyl-CoA/ethylmalonyl-CoA epimerase: mcee.
* Pyruvate => Oxaloacetate. ATP + Pyruvate + HCO3- <=> ADP + Orthophosphate + Oxaloacetate (R00344, EC 6.4.1.1). Catalysed by pyruvate carboxylase: pc (101061461).
* D-Glycerate => 2-Phospho-D-glycerate. D-Glycerate + ATP <=> 2-Phospho-D-glycerate + ADP (R08572, EC 2.7.1.165). Catalysed by glycerate 2-kinase: glyctk (101075542).
* Acetate => Acetyl-CoA. ATP + Acetate + CoA <=> AMP + Diphosphate + Acetyl-CoA (R00235, EC 6.2.1.1). Catalysed by acetyl-CoA synthetase: acss2l (101065473), 101068854, acss1 (101076567), acss2 (105419474).
* Glycerone => Glycerone phosphate. ATP + Glycerone <=> ADP + Glycerone phosphate (R01011, EC 2.7.1.29). Catalysed by triose/dihydroxyacetone kinase / FAD-AMP lyase (cyclizing): tkfc (101066405).
* (S)-Malate <=> Pyruvate + CO2. (S)-Malate + NADP+ <=> Pyruvate + CO2 + NADPH + H+ (R00216, EC 1.1.1.40). Catalysed by malate dehydrogenase (oxaloacetate-decarboxylating)(NADP+): me1 (101068234), me3 (101079726).
* D-Ribose 5-phosphate <=> 5-Phospho-alpha-D-ribose 1-diphosphate. ATP + D-Ribose 5-phosphate <=> AMP + 5-Phospho-alpha-D-ribose 1-diphosphate (R01049, EC 2.7.6.1). Catalysed by ribose-phosphate pyrophosphokinase: 101066493, prps1b (101076743).
* 2-Oxoglutarate <=> L-Glutamate. L-Glutamate + NADP+ + H2O <=> 2-Oxoglutarate + Ammonia + NADPH + H+ (R00248, EC 1.4.1.3). Catalysed by glutamate dehydrogenase (NAD(P)+): glud1b (101072881).
* Pyruvate => Acetyl-CoA. Pyruvate + CoA + NAD+ <=> Acetyl-CoA + CO2 + NADH + H+ (R00209, EC 1.2.1.104). Catalysed by pyruvate dehydrogenase E1 component subunit alpha: 101068389, 101072266; pyruvate dehydrogenase E1 component subunit beta: pdhb (101075620); dihydrolipoyl dehydrogenase: dld; pyruvate dehydrogenase E2 component (dihydrolipoyllysine-residue acetyltransferase): dlat (101074729).
* Butanoyl-CoA => Crotonoyl-CoA. Butanoyl-CoA + FAD <=> FADH2 + Crotonoyl-CoA (R01175, EC 1.3.3.6, 1.3.8.1). Catalysed by acyl-CoA oxidase: acox1, acox3; butyryl-CoA dehydrogenase: acads.
* 2-Oxoglutarate => Succinyl-CoA. 2-Oxoglutarate + CoA + NAD+ <=> Succinyl-CoA + CO2 + NADH + H+ (R08549, EC 1.2.1.105). Catalysed by 2-oxoglutarate dehydrogenase E1 component: ogdhl, ogdha, ogdhb; dihydrolipoyl dehydrogenase: dld; 2-oxoglutarate dehydrogenase E2 component (dihydrolipoamide succinyltransferase): dlst, 101067946.
* alpha-D-Glucose 6-phosphate <=> beta-D-Fructose 6-phosphate (R02740, EC 5.3.1.9). Catalysed by glucose-6-phosphate isomerase: gpib, 101070622.
* L-Serine => Ammonia + Pyruvate. L-Serine <=> Pyruvate + Ammonia (R00220, EC 4.3.1.17, 4.3.1.19). Catalysed by threonine dehydratase: 101063567, 115249707; L-serine/L-threonine ammonia-lyase: sdsl (101066181), 101075429, 101078510.
* Ammonia => Carbamoyl phosphate. 2 ATP + Ammonia + CO2 + H2O <=> 2 ADP + Orthophosphate + Carbamoyl phosphate (R00149, EC 6.3.4.16). Catalysed by carbamoyl-phosphate synthase (ammonia): cps1 (101074466).
* D-Gluconic acid => 6-Phospho-D-gluconate. ATP + D-Gluconic acid <=> ADP + 6-Phospho-D-gluconate (R01737, EC 2.7.1.12). Catalysed by gluconokinase: idnk (101067809).
* Formaldehyde => Formate. S-Formylglutathione + H2O <=> Formate + Glutathione (R00527, EC 3.1.2.12). Catalysed by S-formylglutathione hydrolase: esd (115253036).
* Formaldehyde => Formate. S-(Hydroxymethyl)glutathione + NAD+ <=> S-Formylglutathione + NADH + H+ (R06983, EC 1.1.1.284). Catalysed by S-(hydroxymethyl)glutathione dehydrogenase / alcohol dehydrogenase: 101064925, 101069641, 101078894, 101080063, 115247850, 115247913, 115248527, 115248537.
* D-Glucono-1,5-lactone => D-Gluconic acid. D-Glucono-1,5-lactone + H2O <=> D-Gluconic acid (R01519, EC 3.1.1.17). Catalysed by gluconolactonase: rgn (101075010).

Modules complete in this genome
* Serine biosynthesis, glycerate-3P => serine (M00020)
* Citrate cycle, first carbon oxidation, oxaloacetate => 2-oxoglutarate (M00010)
* Citrate cycle, second carbon oxidation, 2-oxoglutarate => oxaloacetate (M00011)
* Glycolysis, core module involving three-carbon compounds (M00002)
* Pentose phosphate pathway (Pentose phosphate cycle) (M00004)
* PRPP biosynthesis, ribose-5P => PRPP (M00005)
* Pentose phosphate pathway, oxidative phase, glucose-6P => ribulose-5P (M00006)
* Glycolysis (Embden-Meyerhof pathway), glucose => pyruvate (M00001)
* Pentose phosphate pathway, non-oxidative phase, fructose-6P => ribose-5P (M00007)
* Propanoyl-CoA metabolism, propanoyl-CoA => succinyl-CoA (M00741)
* Glycine cleavage system (M00621)
* Pyruvate oxidation, pyruvate => acetyl-CoA (M00307)
